Cardiolipin Biosynthesis CL(12:0/15:1(11Z)/15:1(9Z)/26:1(9Z)) (SMP0006167, PW006965)

Organism: Saccharomyces cerevisiae
Category: Metabolite Pathway / Metabolic

Summary
The biosynthesis of cardiolipin (CL) begins in the endoplasmic reticulum. Glycerone phosphate interacts with an NADPH resulting in the release of NADP and glycerol 3-phosphate. Glycerol 3-phosphate reacts with glycerol-3-phosphate O-acyltransferase resulting in the release of 1-acyl-sn-glycerol 3-phosphate (lysophosphatidic acid or LysoPA). The resulting compound reacts with an acyl-CoA via lysophosphatidate acyltransferase, resulting in the release of a phosphatidic acid (PA or 1,2-diacyl-sn-glycerol 3-phosphate). Phosphatidic acid is transported to the mitochondrial outer membrane. Once in, it gets transported into the mitochondrial inner membrane. The phosphatidic acid reacts with cytidine triphosphate through a phosphatidate cytidyltransferase resulting in the release of a CDP-diacylglycerol (CDP-DG). The resulting compound reacts with a glycerol 3-phosphate through a CDP-diacylglycerol-glycerol-3-phosphate 3-phosphatidyltransferase resulting in the release of cytidine monophosphate and phosphatidylglycerophosphate (PGP). PGP reacts with phosphatidylglycerophosphatase GEP4 resulting in the release of phosphatidylglycerol (PG). PG reacts with a CDP-DG through a cardiolipin synthase resulting in the release of CL and cytidine monophosphate. Cardiolipin remodelling begins with the removal of an acyl chain to form 1-monolysocardiolipin (1-MLCL) via the lipase Cld1p. This is followed by the enzyme Taz1p transferring an acyl chain from a phospholipid (e.g. phosphatidylcholine) to reform cardiolipin.

Reactions and transport
1. Hydrogen Ion + Glycerone phosphate + NADPH => NADP + Glycerol 3-phosphate
2. (2E)-Hexadecenoyl-CoA + Glycerol 3-phosphate => Coenzyme A + 1-palmitoylglycerol 3-phosphate; enzyme: Glycerol-3-phosphate O-acyltransferase (GPT2, SCT1)
3. Palmityl-CoA + 1-palmitoylglycerol 3-phosphate => Coenzyme A + PA(12:0/15:1(11Z)); enzyme: oleoyl-CoA: lysophosphatidate acyltransferase (LOA1, ALE1, TGL4, SLC1, TGL5)
4. Transport: PA(12:0/15:1(11Z)) [Mitochondrial Outer Membrane] => PA(12:0/15:1(11Z)) [Inner Membrane]; transporter: Ups1/Mdm35p heterodimer (UPS1, MDM35)
5. Transport: PA(12:0/15:1(11Z)) [Endoplasmic Reticulum] => PA(12:0/15:1(11Z)) [Mitochondrial Outer Membrane]; transporter: ERMES COMPLEX (MMM1, MDM12, MDM10, MDM34)
6. Cytidine triphosphate + Hydrogen Ion + PA(12:0/15:1(11Z)) => CDP-DG(12:0/15:1(11Z)) + Pyrophosphate; enzyme: Phosphatidate cytidylyltransferase (CDS1, TAM41); EC 2.7.7.41
7. CDP-DG(12:0/15:1(11Z)) + Glycerol 3-phosphate => Cytidine monophosphate + PGP(16:0/16:0) + Hydrogen Ion; enzyme: CDP-diacylglycerol--glycerol-3-phosphate 3-phosphatidyltransferase (PGS1); EC 2.7.8.5
8. Water + PGP(16:0/16:0) => PG(16:0/16:0) + Phosphate; enzyme: Phosphatidylglycerophosphatase GEP4, mitochondrial (GEP4); EC 3.1.3.27
9. PG(16:0/16:0) + CDP-DG(15:1(9Z)/26:1(9Z)) => Cytidine monophosphate + CL(12:0/15:1(11Z)/15:1(9Z)/26:1(9Z)) + Hydrogen Ion; enzyme: Cardiolipin synthase (CMP-forming) (CRD1); EC 2.7.8.41
10. CL(12:0/15:1(11Z)/15:1(9Z)/26:1(9Z)) => CL(12:0/15:1(11Z)/15:1(9Z)/26:1(9Z)) (the change is not specified)
11. CL(12:0/15:1(11Z)/15:1(9Z)/26:1(9Z)) => 1-MLCL(0:0/16:0/16:0/16:0); enzyme: lipase Cldp1 (CENPK1137D_3078)
12. 1-MLCL(0:0/16:0/16:0/16:0) => 2-MLCL(16:0/16:0/16:0/0:0)
13. 2-MLCL(16:0/16:0/16:0/0:0) => 2-MLCL(16:0/16:0/16:0/0:0) (the change is not specified)
14. 2-MLCL(16:0/16:0/16:0/0:0) => CL(12:0/15:1(11Z)/15:1(9Z)/26:1(9Z)); enzyme: transacylase Taz1p (CENPK1137D_1833)

Proteins
Glycerol-3-phosphate O-acyltransferase 2 (GPT2, P36148); Glycerol-3-phosphate O-acyltransferase 1 (SCT1, P32784); acyl-CoA:lyso-phospholipid acyltransferase (ALE1, Q08548); Probable 1-acyl-sn-glycerol-3-phosphate acyltransferase (SLC1, P33333); Lipase 4 (TGL4, P36165); Lysophosphatidic acid:oleoyl-CoA acyltransferase 1 (LOA1, Q06508); Lipase 5 (TGL5, Q12043); CDP-diacylglycerol--glycerol-3-phosphate 3-phosphatidyltransferase (PGS1, P25578); Phosphatidate cytidylyltransferase, mitochondrial (TAM41, P53230); Phosphatidylglycerophosphatase GEP4, mitochondrial (GEP4, P38812); Protein UPS1, mitochondrial (UPS1, Q05776); Mitochondrial distribution and morphology protein 34 (MDM34, P53083); Phosphatidate cytidylyltransferase (CDS1, P38221); Mitochondrial distribution and morphology protein 35 (MDM35, O60200); Maintenance of mitochondrial morphology protein 1 (MMM1, P41800); Mitochondrial distribution and morphology protein 10 (MDM10, P18409); Mitochondrial distribution and morphology protein 12 (MDM12, Q92328); Cardiolipin synthase (CMP-forming) (CRD1, Q07560); lipase Cldp1 (CENPK1137D_3078, N1P9W4); transacylase Taz1p (CENPK1137D_1833, N1NWI7)

Metabolites
(2E)-Hexadecenoyl-CoA; 1-MLCL(0:0/16:0/16:0/16:0); 1-palmitoylglycerol 3-phosphate; 2-MLCL(16:0/16:0/16:0/0:0); CDP-DG(12:0/15:1(11Z)); CDP-DG(15:1(9Z)/26:1(9Z)); CL(12:0/15:1(11Z)/15:1(9Z)/26:1(9Z)); Coenzyme A; Cytidine monophosphate; Cytidine triphosphate; Glycerol 3-phosphate; Glycerone phosphate; Hydrogen Ion; NADP; NADPH; PA(12:0/15:1(11Z)); PG(16:0/16:0); PGP(16:0/16:0); Palmityl-CoA; Phosphate; Pyrophosphate; Water

References
PMID 8196651, PMID 7961476, PMID 15210723, PMID 7476212, PMID 8789261, PMID 9169874, PMID 11544256, PMID 8196765, PMID 24374639, PMID 7608137, PMID 1332308, PMID 8972579, PMID 8203164